Cardiolipin Biosynthesis CL(22:5(7Z,10Z,13Z,16Z,19Z)/16:0/20:2(11Z,14Z)/20:4(5Z,8Z,11Z,14Z)) (SMP0683584)

Organism: Rattus norvegicus
Category: Metabolite Pathway / Metabolic

Summary:
Cardiolipin (CL) is an important component of the inner mitochondrial membrane where it constitutes about 20% of the total lipid composition. It is essential for the optimal function of numerous enzymes that are involved in mitochondrial energy metabolism (Wikipedia). Cardiolipin biosynthesis occurs mainly in the mitochondria, but there also exists an alternative synthesis route for CDP-diacylglycerol that takes place in the endoplasmic reticulum. This second route may supplement this pathway. All membrane-localized enzymes are coloured dark green in the image. First, dihydroxyacetone phosphate (or glycerone phosphate) from glycolysis is used by the cytosolic enzyme glycerol-3-phosphate dehydrogenase [NAD(+)] to synthesize sn-glycerol 3-phosphate. Second, the mitochondrial outer membrane enzyme glycerol-3-phosphate acyltransferase esterifies an acyl-group to the sn-1 position of sn-glycerol 3-phosphate to form 1-acyl-sn-glycerol 3-phosphate (lysophosphatidic acid or LPA). Third, the enzyme 1-acyl-sn-glycerol-3-phosphate acyltransferase converts LPA into phosphatidic acid (PA or 1,2-diacyl-sn-glycerol 3-phosphate) by esterifying an acyl-group to the sn-2 position of the glycerol backbone. PA is then transferred to the inner mitochondrial membrane to continue cardiolipin synthesis. Fourth, magnesium-dependent phosphatidate cytidylyltransferase catalyzes the conversion of PA into CDP-diacylglycerol. Fifth, CDP-diacylglycerol--glycerol-3-phosphate 3-phosphatidyltransferase synthesizes phosphatidylglycerophosphate (PGP). Sixth, phosphatidylglycerophosphatase and protein-tyrosine phosphatase dephosphorylates PGP to form phosphatidylglycerol (PG). Last, cardiolipin synthase catalyzes the synthesis of cardiolipin by transferring a phosphatidyl group from a second CDP-diacylglycerol to PG. It requires a divalent metal cation cofactor.

References:
PMID 15057822, PMID 22673903, PMID 15489334, PMID 15632090